# Fatty acid degradation - Rhodococcus sp. M8-35
KEGG pathway rhmz00071
Organism: Rhodococcus sp. M8-35 (Prokaryotes > Bacteria > Actinomycetota > Rhodococcus)
Projected from a reference pathway through KEGG orthologs, so not all of it need apply to this organism.
Only part of this genome's gene assignments is listed here.
Class: Metabolism > Lipid metabolism

[Reactions]
Primary alcohol <=> Aldehyde. Primary alcohol + NAD+ <=> Aldehyde + NADH + H+ (R00623, EC 1.1.1.1). Catalysed by acetaldehyde dehydrogenase / alcohol dehydrogenase: adhE (QWU03_04485).
Aldehyde <=> Fatty acid. Aldehyde + NAD+ + H2O <=> Fatty acid + NADH + H+ (R00631, EC 1.2.1.3). Catalysed by aldehyde dehydrogenase (NAD+): QWU03_23575.
